A KEGG organism pathway
Organism: Acinetobacter sp. LUNF3 (Prokaryotes > Bacteria > other Gammaproteobacteria > Acinetobacter)
Genes are placed on KEGG's reference pathway by orthology. The organism may not use every step.
Only part of this genome's gene assignments is listed here.

Reactions:
  GTP => 2,5-Diamino-6-(5-phospho-D-ribosylamino)pyrimidin-4(3H)-one. GTP + 4 H2O <=> Formate + 2,5-Diamino-6-(5-phospho-D-ribosylamino)pyrimidin-4(3H)-one + 2 Orthophosphate (R00425, EC 3.5.4.25). Catalysed by GTP cyclohydrolase II: ribA (MN200_14315); 3,4-dihydroxy 2-butanone 4-phosphate synthase / GTP cyclohydrolase II: ribBA (MN200_00510).
  2,5-Diamino-6-(5-phospho-D-ribosylamino)pyrimidin-4(3H)-one => 5-Amino-6-(5'-phosphoribosylamino)uracil. 2,5-Diamino-6-(5-phospho-D-ribosylamino)pyrimidin-4(3H)-one + H2O <=> 5-Amino-6-(5'-phosphoribosylamino)uracil + Ammonia (R03459, EC 3.5.4.26). Catalysed by diaminohydroxyphosphoribosylaminopyrimidine deaminase / 5-amino-6-(5-phosphoribosylamino)uracil reductase: ribD (MN200_01290).
  5-Amino-6-(5'-phosphoribosylamino)uracil => 5-Amino-6-(5'-phospho-D-ribitylamino)uracil. 5-Amino-6-(5'-phospho-D-ribitylamino)uracil + NADP+ <=> 5-Amino-6-(5'-phosphoribosylamino)uracil + NADPH + H+ (R03458, EC 1.1.1.193). Catalysed by diaminohydroxyphosphoribosylaminopyrimidine deaminase / 5-amino-6-(5-phosphoribosylamino)uracil reductase: ribD.
  D-Ribulose 5-phosphate => L-3,4-Dihydroxybutan-2-one 4-phosphate. D-Ribulose 5-phosphate <=> L-3,4-Dihydroxybutan-2-one 4-phosphate + Formate (R07281, EC 4.1.99.12). Catalysed by 3,4-dihydroxy 2-butanone 4-phosphate synthase / GTP cyclohydrolase II: ribBA.
  5-Amino-6-(1-D-ribitylamino)uracil + L-3,4-Dihydroxybutan-2-one 4-phosphate => 6,7-Dimethyl-8-(D-ribityl)lumazine. 5-Amino-6-(1-D-ribitylamino)uracil + L-3,4-Dihydroxybutan-2-one 4-phosphate <=> 6,7-Dimethyl-8-(D-ribityl)lumazine + 2 H2O + Orthophosphate (R04457, EC 2.5.1.78). Catalysed by 6,7-dimethyl-8-ribityllumazine synthase: ribE (MN200_00505).
  Prenol => Dimethylallyl phosphate. Prenol + ATP <=> Dimethylallyl phosphate + ADP (R12897, EC 2.7.1.-). Catalysed by hydroxyethylthiazole kinase: thiM (MN200_07440).

This pathway is Riboflavin metabolism - Acinetobacter sp. LUNF3.
KEGG pathway acif00740
Class: Metabolism > Metabolism of cofactors and vitamins
